Pathway: Peptidoglycan biosynthesis - Enterococcus faecium DO
KEGG pathway efu00550
Organism: Enterococcus faecium DO (Prokaryotes > Bacteria > Bacilli > Enterococcus)
Derived from the reference map by orthology, which does not show that the pathway is active here.
Class: Metabolism > Glycan biosynthesis and metabolism

Reactions:
* UDP-N-acetyl-alpha-D-glucosamine => UDP-N-acetyl-3-(1-carboxyvinyl)-D-glucosamine. Phosphoenolpyruvate + UDP-N-acetyl-alpha-D-glucosamine <=> UDP-N-acetyl-3-(1-carboxyvinyl)-D-glucosamine + Orthophosphate (R00660, EC 2.5.1.7). Catalysed by UDP-N-acetylglucosamine 1-carboxyvinyltransferase: murA (HMPREF0351_12044), murAB (HMPREF0351_10722).
* UDP-N-acetyl-3-(1-carboxyvinyl)-D-glucosamine => UDP-N-acetylmuramate. UDP-N-acetylmuramate + NAD+ <=> UDP-N-acetyl-3-(1-carboxyvinyl)-D-glucosamine + NADH + H+ (R03191, EC 1.3.1.98). Catalysed by UDP-N-acetylmuramate dehydrogenase: murB (HMPREF0351_10683).
* UDP-N-acetylmuramate => UDP-N-acetylmuramoyl-L-alanine. ATP + UDP-N-acetylmuramate + L-Alanine <=> ADP + Orthophosphate + UDP-N-acetylmuramoyl-L-alanine (R03193, EC 6.3.2.8). Catalysed by UDP-N-acetylmuramate--alanine ligase: murC (HMPREF0351_11565).
* UDP-N-acetylmuramoyl-L-alanine => UDP-N-acetylmuramoyl-L-alanyl-D-glutamate. ATP + UDP-N-acetylmuramoyl-L-alanine + D-Glutamate <=> ADP + Orthophosphate + UDP-N-acetylmuramoyl-L-alanyl-D-glutamate (R02783, EC 6.3.2.9). Catalysed by UDP-N-acetylmuramoylalanine--D-glutamate ligase: murD (HMPREF0351_10793).
* UDP-N-acetylmuramoyl-L-alanyl-gamma-D-glutamyl-L-lysine + D-Alanyl-D-alanine => UDPMurNAc(oyl-L-Ala-D-gamma-Glu-L-Lys-D-Ala-D-Ala). ATP + UDP-N-acetylmuramoyl-L-alanyl-gamma-D-glutamyl-L-lysine + D-Alanyl-D-alanine <=> ADP + Orthophosphate + UDPMurNAc(oyl-L-Ala-D-gamma-Glu-L-Lys-D-Ala-D-Ala) (R04573, EC 6.3.2.10). Catalysed by UDP-N-acetylmuramoyl-tripeptide--D-alanyl-D-alanine ligase: murF (HMPREF0351_10179).
* UDPMurNAc(oyl-L-Ala-D-gamma-Glu-L-Lys-D-Ala-D-Ala) + di-trans,poly-cis-Undecaprenyl phosphate => MurAc(oyl-L-Ala-D-gamma-Glu-L-Lys-D-Ala-D-Ala)-diphospho-undecaprenol. UDPMurNAc(oyl-L-Ala-D-gamma-Glu-L-Lys-D-Ala-D-Ala) + di-trans,poly-cis-Undecaprenyl phosphate <=> UMP + MurAc(oyl-L-Ala-D-gamma-Glu-L-Lys-D-Ala-D-Ala)-diphospho-undecaprenol (R05629, EC 2.7.8.13). Catalysed by phospho-N-acetylmuramoyl-pentapeptide-transferase: mraY (HMPREF0351_10792).
* MurAc(oyl-L-Ala-D-gamma-Glu-L-Lys-D-Ala-D-Ala)-diphospho-undecaprenol => Undecaprenyl-diphospho-N-acetylmuramoyl-(N-acetylglucosamine)-L-alanyl-gamma-D-glutamyl-L-lysyl-D-alanyl-D-alanine. MurAc(oyl-L-Ala-D-gamma-Glu-L-Lys-D-Ala-D-Ala)-diphospho-undecaprenol + UDP-N-acetyl-alpha-D-glucosamine <=> Undecaprenyl-diphospho-N-acetylmuramoyl-(N-acetylglucosamine)-L-alanyl-gamma-D-glutamyl-L-lysyl-D-alanyl-D-alanine + UDP (R05662, EC 2.4.1.227). Catalysed by UDP-N-acetylglucosamine--N-acetylmuramyl-(pentapeptide) pyrophosphoryl-undecaprenol N-acetylglucosamine transferase: murG (HMPREF0351_10794).
* Undecaprenyl-diphospho-N-acetylmuramoyl-(N-acetylglucosamine)-L-alanyl-gamma-D-glutamyl-L-lysyl-D-alanyl-D-alanine => Undecaprenyl-diphospho-N-acetylmuramoyl-(N-acetylglucosamine)-L-alanyl-D-isoglutaminyl-L-lysyl-D-alanyl-D-alanine. ATP + Undecaprenyl-diphospho-N-acetylmuramoyl-(N-acetylglucosamine)-L-alanyl-gamma-D-glutamyl-L-lysyl-D-alanyl-D-alanine + Ammonia <=> ADP + Orthophosphate + Undecaprenyl-diphospho-N-acetylmuramoyl-(N-acetylglucosamine)-L-alanyl-D-isoglutaminyl-L-lysyl-D-alanyl-D-alanine (R05030, EC 6.3.5.13). Catalysed by lipid II isoglutaminyl synthase (glutamine-hydrolysing): cobQ (HMPREF0351_12306); lipid II isoglutaminyl synthase (glutamine-hydrolysing): murE (HMPREF0351_12305).
* UDP-N-acetylmuramoyl-L-alanyl-D-glutamate => UDP-N-acetylmuramoyl-L-alanyl-gamma-D-glutamyl-meso-2,6-diaminopimelate. ATP + UDP-N-acetylmuramoyl-L-alanyl-D-glutamate + meso-2,6-Diaminoheptanedioate <=> ADP + Orthophosphate + UDP-N-acetylmuramoyl-L-alanyl-gamma-D-glutamyl-meso-2,6-diaminopimelate (R02788, EC 6.3.2.13). Catalysed by UDP-N-acetylmuramoyl-L-alanyl-D-glutamate--2,6-diaminopimelate ligase: murE2 (HMPREF0351_12511).
* UDP-N-acetylmuramoyl-L-alanyl-gamma-D-glutamyl-meso-2,6-diaminopimelate + D-Alanyl-D-alanine => UDP-N-acetylmuramoyl-L-alanyl-D-glutamyl-6-carboxy-L-lysyl-D-alanyl-D-alanine. ATP + UDP-N-acetylmuramoyl-L-alanyl-gamma-D-glutamyl-meso-2,6-diaminopimelate + D-Alanyl-D-alanine <=> ADP + Orthophosphate + UDP-N-acetylmuramoyl-L-alanyl-D-glutamyl-6-carboxy-L-lysyl-D-alanyl-D-alanine (R04617, EC 6.3.2.10). Catalysed by UDP-N-acetylmuramoyl-tripeptide--D-alanyl-D-alanine ligase: murF.
* UDP-N-acetylmuramoyl-L-alanyl-D-glutamyl-6-carboxy-L-lysyl-D-alanyl-D-alanine + di-trans,poly-cis-Undecaprenyl phosphate => Undecaprenyl-diphospho-N-acetylmuramoyl-L-alanyl-D-glutamyl-meso-2,6-diaminopimeloyl-D-alanyl-D-alanine. UDP-N-acetylmuramoyl-L-alanyl-D-glutamyl-6-carboxy-L-lysyl-D-alanyl-D-alanine + di-trans,poly-cis-Undecaprenyl phosphate <=> UMP + Undecaprenyl-diphospho-N-acetylmuramoyl-L-alanyl-D-glutamyl-meso-2,6-diaminopimeloyl-D-alanyl-D-alanine (R05630, EC 2.7.8.13). Catalysed by phospho-N-acetylmuramoyl-pentapeptide-transferase: mraY.
* Undecaprenyl-diphospho-N-acetylmuramoyl-L-alanyl-D-glutamyl-meso-2,6-diaminopimeloyl-D-alanyl-D-alanine => Undecaprenyl-diphospho-N-acetylmuramoyl-(N-acetylglucosamine)-L-alanyl-D-glutamyl-meso-2,6-diaminopimeloyl-D-alanyl-D-alanine. Undecaprenyl-diphospho-N-acetylmuramoyl-L-alanyl-D-glutamyl-meso-2,6-diaminopimeloyl-D-alanyl-D-alanine + UDP-N-acetyl-alpha-D-glucosamine <=> Undecaprenyl-diphospho-N-acetylmuramoyl-(N-acetylglucosamine)-L-alanyl-D-glutamyl-meso-2,6-diaminopimeloyl-D-alanyl-D-alanine + UDP (R05032, EC 2.4.1.227). Catalysed by UDP-N-acetylglucosamine--N-acetylmuramyl-(pentapeptide) pyrophosphoryl-undecaprenol N-acetylglucosamine transferase: murG.
* UDP-N-acetyl-3-(1-carboxyvinyl)-D-glucosamine => UDP-N-acetylmuramate. UDP-N-acetylmuramate + NADP+ <=> UDP-N-acetyl-3-(1-carboxyvinyl)-D-glucosamine + NADPH + H+ (R03192, EC 1.3.1.98). Catalysed by UDP-N-acetylmuramate dehydrogenase: murB.
* D-Alanine <=> D-Alanyl-D-alanine. ATP + 2 D-Alanine <=> ADP + Orthophosphate + D-Alanyl-D-alanine (R01150, EC 6.3.2.4). Catalysed by D-alanine-D-alanine ligase: ddlA (HMPREF0351_10178).
* di-trans,poly-cis-Undecaprenol => di-trans,poly-cis-Undecaprenyl phosphate. ATP + di-trans,poly-cis-Undecaprenol <=> ADP + di-trans,poly-cis-Undecaprenyl phosphate (R05626, EC 2.7.1.66). Catalysed by undecaprenol kinase: dgkA2 (HMPREF0351_11976).
* trans,trans-Farnesyl diphosphate => di-trans,poly-cis-Undecaprenyl diphosphate. trans,trans-Farnesyl diphosphate + 8 Isopentenyl diphosphate <=> di-trans,poly-cis-Undecaprenyl diphosphate + 8 Diphosphate (R06447, EC 2.5.1.31). Catalysed by undecaprenyl diphosphate synthase: uppS (HMPREF0351_11682).
* di-trans,poly-cis-Undecaprenyl diphosphate => di-trans,poly-cis-Undecaprenyl phosphate. di-trans,poly-cis-Undecaprenyl diphosphate + H2O <=> di-trans,poly-cis-Undecaprenyl phosphate + Orthophosphate (R05627, EC 3.6.1.27). Catalysed by undecaprenyl-diphosphatase: uppP (HMPREF0351_11253); undecaprenyl-diphosphatase: HMPREF0351_12532.

Other genes on the map:
* ponA (HMPREF0351_11323): peptidoglycan glycosyltransferase [K05366; EC 2.4.99.28, 3.4.16.4]
* pbp2A (HMPREF0351_12495): penicillin-binding protein 2A [K12555; EC 2.4.99.28, 3.4.16.4]
* pbp5 (HMPREF0351_11456): penicillin binding protein 2 prime [K18149]
* dacA (HMPREF0351_11904): S11 family D-Ala-D-Ala carboxypeptidase [K07258; EC 3.4.16.4]
* HMPREF0351_11191: M15B subfamily muramoylpentapeptide carboxypeptidase [K07260; EC 3.4.17.14]
* pbp1B (HMPREF0351_12001): penicillin-binding protein 1b [K03693]
* pbp2B (HMPREF0351_10994): penicillin-binding protein [K00687]
* pbpA (HMPREF0351_10791): penicillin-binding protein 1 [K12556]
